A KEGG organism pathway
Organism: Chryseobacterium nakagawai (Prokaryotes > Bacteria > Bacteroidota > Chryseobacterium) (part 6 of 6)
Genes are placed on KEGG's reference pathway by orthology. The organism may not use every step.

[Further reactions]
* Pyridoxal phosphate <=> Pyridoxamine phosphate. Pyridoxamine phosphate + H2O + Oxygen <=> Pyridoxal phosphate + Ammonia + Hydrogen peroxide (R00277, EC 1.4.3.5). Catalysed by pyridoxamine 5'-phosphate oxidase: pdxH.
* D-Gluconic acid <=> D-Glucono-1,5-lactone. D-Glucono-1,5-lactone + H2O <=> D-Gluconic acid (R01519, EC 3.1.1.17). Catalysed by gluconolactonase: EG343_22635.
* D-Glucono-1,5-lactone <=> beta-D-Glucose. beta-D-Glucose + NAD+ <=> D-Glucono-1,5-lactone + NADH + H+ (R01520, EC 1.1.1.47). Catalysed by glucose 1-dehydrogenase: EG343_18470.
* D-Glucono-1,5-lactone <=> beta-D-Glucose. beta-D-Glucose + NADP+ <=> D-Glucono-1,5-lactone + NADPH + H+ (R01521, EC 1.1.1.47). Catalysed by glucose 1-dehydrogenase: EG343_18470.
* O-Phospho-L-serine <=> L-Cysteine. O-Phospho-L-serine + Hydrogen sulfide <=> L-Cysteine + Orthophosphate (R07274, EC 2.5.1.47). Catalysed by cysteine synthase: cysK.
* Thiamine <=> 5-(2-Hydroxyethyl)-4-methylthiazole + 4-Amino-5-hydroxymethyl-2-methylpyrimidine. Thiamine + H2O <=> 4-Amino-5-hydroxymethyl-2-methylpyrimidine + 5-(2-Hydroxyethyl)-4-methylthiazole + H+ (R02133, EC 3.5.99.2). Catalysed by thiaminase (transcriptional activator TenA): tenA (EG343_19060).
* 4-Amino-5-aminomethyl-2-methylpyrimidine <=> 4-Amino-5-hydroxymethyl-2-methylpyrimidine. 4-Amino-5-aminomethyl-2-methylpyrimidine + H2O <=> 4-Amino-5-hydroxymethyl-2-methylpyrimidine + Ammonia (R09993, EC 3.5.99.2). Catalysed by thiaminase (transcriptional activator TenA): tenA.
* Thymidine <=> dTMP. ATP + Thymidine <=> ADP + dTMP (R01567, EC 2.7.1.21). Catalysed by thymidine kinase: EG343_14070.
* dTTP <=> dTMP. dTTP + H2O <=> dTMP + Diphosphate (R11323, EC 3.6.1.-). Catalysed by nucleoside triphosphate pyrophosphatase: maf.
* Thymidine <=> dTMP. dTMP + H2O <=> Thymidine + Orthophosphate (R01569, EC 3.1.3.5). Catalysed by 5'-nucleotidase: EG343_09725, EG343_18490; 5'/3'-nucleotidase: surE.
* 7,8-Diaminononanoate <=> 8-Amino-7-(carboxyamino)nonanoate. 7,8-Diaminononanoate + CO2 <=> 8-Amino-7-(carboxyamino)nonanoate (R12933, EC 6.3.3.3). Catalysed by dethiobiotin synthetase: bioD.
* 3-Hydroxypimeloyl-CoA <=> 3-Oxopimeloyl-CoA. 3-Hydroxypimeloyl-CoA + NAD+ <=> 3-Oxopimeloyl-CoA + NADH + H+ (R05305, EC 1.1.1.35). Catalysed by 3-hydroxyacyl-CoA dehydrogenase: EG343_00545.
* 3-Oxopimeloyl-CoA <=> Glutaryl-CoA. 3-Oxopimeloyl-CoA + CoA <=> Glutaryl-CoA + Acetyl-CoA (R05586, EC 2.3.1.16). Catalysed by acetyl-CoA acyltransferase: EG343_00535.
* Biotin <=> Biotinyl-5'-AMP. ATP + Biotin <=> Diphosphate + Biotinyl-5'-AMP (R01074, EC 6.3.4.15). Catalysed by BirA family transcriptional regulator, biotin operon repressor / biotin---[acetyl-CoA-carboxylase] ligase: EG343_15450.
* Biotinyl-5'-AMP <=> Holo-[carboxylase]. Biotinyl-5'-AMP + Apo-[carboxylase] <=> AMP + Holo-[carboxylase] (R05145, EC 6.3.4.15). Catalysed by BirA family transcriptional regulator, biotin operon repressor / biotin---[acetyl-CoA-carboxylase] ligase: EG343_15450.
* Urea <=> HCO3-. Urea + 2 H2O <=> HCO3- + 2 Ammonia (R13420, EC 3.5.1.5). Catalysed by urease subunit alpha: ureC (EG343_06720); urease subunit beta: ureB (EG343_06725); urease subunit gamma: ureA (EG343_06730).
* HCO3- <=> CO2. HCO3- + H+ <=> CO2 + H2O (R10092, EC 4.2.1.1). Catalysed by carbonic anhydrase: EG343_15730, EG343_15745.
* Starch <=> alpha-D-Glucose. Starch + H2O <=> D-Glucose + Starch (R01790, EC 3.2.1.3). Catalysed by glucan 1,4-alpha-glucosidase: EG343_23475.
* Starch <=> Dextrin. Starch <=> Dextrin + Maltose (R02112, EC 3.2.1.1). Catalysed by alpha-amylase: EG343_07630, EG343_09220, EG343_10725.
* Maltodextrin <=> Maltose. Maltodextrin + H2O <=> Maltose (R11262, EC 3.2.1.1). Catalysed by alpha-amylase: EG343_07630, EG343_09220, EG343_10725.
* Maltose <=> D-Glucose. Amylose + n D-Glucose <=> n Maltose (R05196, EC 2.4.1.25). Catalysed by 4-alpha-glucanotransferase: EG343_16870.
* Tetrahydrobiopterin <=> 7,8-Dihydrobiopterin. Tetrahydrobiopterin + NADP+ <=> 7,8-Dihydrobiopterin + NADPH + H+ (R11765, EC 1.5.1.3). Catalysed by dihydrofolate reductase: EG343_17655.
* Naringenin <=> Naringenin 7-O-beta-D-glucoside. Naringenin 7-O-beta-D-glucoside + H2O <=> Naringenin + beta-D-Glucose (R13081, EC 3.2.1.21). Catalysed by beta-glucosidase: bglX, EG343_06255.
* (S)-4-Hydroxymandelonitrile <=> Dhurrin. Dhurrin + H2O <=> (S)-4-Hydroxymandelonitrile + beta-D-Glucose (R10035, EC 3.2.1.21). Catalysed by beta-glucosidase: bglX, EG343_06255.
* N-Acylsphingosine <=> Glucosylceramide. Glucosylceramide + H2O <=> D-Glucose + N-Acylsphingosine (R01498, EC 3.2.1.45). Catalysed by glucosylceramidase: EG343_00015, EG343_00030.
* Formaldehyde <=> Formate. Formaldehyde + NAD+ + H2O <=> Formate + NADH + H+ (R00604, EC 1.2.1.46). Catalysed by glutathione-independent formaldehyde dehydrogenase: fdhA (EG343_18510).
* Molybdoenzyme molybdenum cofactor <=> Guanylyl molybdenum cofactor. Molybdoenzyme molybdenum cofactor + GTP <=> Guanylyl molybdenum cofactor + Diphosphate (R11581, EC 2.7.7.77). Catalysed by molybdenum cofactor guanylyltransferase: EG343_25185.
* Propanoate <=> Propanoyl-CoA. ATP + Propanoate + CoA <=> AMP + Diphosphate + Propanoyl-CoA (R00925, EC 6.2.1.1, 6.2.1.17). Catalysed by acetyl-CoA synthetase: acs; propionyl-CoA synthetase: prpE (EG343_23785).
* D-Tagatose 6-phosphate <=> D-Tagatose 1,6-bisphosphate. D-Tagatose 6-phosphate + ATP <=> D-Tagatose 1,6-bisphosphate + ADP (R03236, EC 2.7.1.11). Catalysed by 6-phosphofructokinase 1: pfkA; 6-phosphofructokinase 2: EG343_21075.
* D-Tagatose 6-phosphate <=> D-Tagatose 1,6-bisphosphate. CTP + D-Tagatose 6-phosphate <=> CDP + D-Tagatose 1,6-bisphosphate (R03237, EC 2.7.1.11). Catalysed by 6-phosphofructokinase 1: pfkA; 6-phosphofructokinase 2: EG343_21075.
* D-Tagatose 6-phosphate <=> D-Tagatose 1,6-bisphosphate. UTP + D-Tagatose 6-phosphate <=> UDP + D-Tagatose 1,6-bisphosphate (R03238, EC 2.7.1.11). Catalysed by 6-phosphofructokinase 1: pfkA; 6-phosphofructokinase 2: EG343_21075.
* D-Tagatose 6-phosphate <=> D-Tagatose 1,6-bisphosphate. ITP + D-Tagatose 6-phosphate <=> IDP + D-Tagatose 1,6-bisphosphate (R03239, EC 2.7.1.11). Catalysed by 6-phosphofructokinase 1: pfkA; 6-phosphofructokinase 2: EG343_21075.
* Agmatine <=> N-Carbamoylputrescine. Agmatine + H2O <=> N-Carbamoylputrescine + Ammonia (R01416, EC 3.5.3.12). Catalysed by agmatine deiminase: EG343_10230, EG343_24100.
* 4-Aminobutyraldehyde <=> 4-Aminobutanoate. 4-Aminobutyraldehyde + NADP+ + H2O <=> 4-Aminobutanoate + NADPH + H+ (R01986, EC 1.2.1.3). Catalysed by aldehyde dehydrogenase (NAD+): EG343_02765.
* 4-Aminobutyraldehyde <=> 4-Aminobutanoate. 4-Aminobutyraldehyde + NAD+ + H2O <=> 4-Aminobutanoate + NADH + H+ (R02549, EC 1.2.1.3). Catalysed by aldehyde dehydrogenase (NAD+): EG343_02765.
* Putrescine <=> N-Acetylputrescine. Acetyl-CoA + Putrescine <=> CoA + N-Acetylputrescine (R01154, EC 2.3.1.57). Catalysed by diamine N-acetyltransferase: EG343_05325.
* 3,4-Dihydroxymandelaldehyde <=> 3,4-Dihydroxyphenylethyleneglycol. 3,4-Dihydroxyphenylethyleneglycol + NAD+ <=> 3,4-Dihydroxymandelaldehyde + NADH + H+ (R04880, EC 1.1.1.1). Catalysed by alcohol dehydrogenase, propanol-preferring: adhP.
* L-Glutamate 5-semialdehyde <=> L-Glutamate. L-Glutamate 5-semialdehyde + NAD+ + H2O <=> L-Glutamate + NADH + H+ (R00245, EC 1.2.1.88). Catalysed by 1-pyrroline-5-carboxylate dehydrogenase: pruA.
* 3'-Phosphoadenylyl sulfate <=> Adenylyl sulfate. 3'-Phosphoadenylyl sulfate + H2O <=> Adenylyl sulfate + Orthophosphate (R00508, EC 3.1.3.7). Catalysed by bifunctional oligoribonuclease and PAP phosphatase NrnA: EG343_11780.
* sn-Glycerol 3-phosphate <=> Glycerone phosphate. sn-Glycerol 3-phosphate + NAD+ <=> Glycerone phosphate + NADH + H+ (R00842, EC 1.1.1.94). Catalysed by glycerol-3-phosphate dehydrogenase (NAD(P)+): EG343_18420.
* sn-Glycerol 3-phosphate <=> Glycerone phosphate. sn-Glycerol 3-phosphate + NADP+ <=> Glycerone phosphate + NADPH + H+ (R00844, EC 1.1.1.94). Catalysed by glycerol-3-phosphate dehydrogenase (NAD(P)+): EG343_18420.
* sn-Glycerol 3-phosphate <=> Glycerol. ATP + Glycerol <=> ADP + sn-Glycerol 3-phosphate (R00847, EC 2.7.1.30). Catalysed by glycerol kinase: glpK (EG343_16415).
* sn-Glycerol 3-phosphate <=> Glycerone phosphate. sn-Glycerol 3-phosphate + FAD <=> Glycerone phosphate + FADH2 (R00848, EC 1.1.5.3). Catalysed by glycerol-3-phosphate dehydrogenase: EG343_16420.
* 1,2-Diacyl-sn-glycerol <=> Phosphatidate. ATP + 1,2-Diacyl-sn-glycerol <=> ADP + Phosphatidate (R02240, EC 2.7.1.107). Catalysed by diacylglycerol kinase (ATP): EG343_04675.
* Phytic acid <=> D-myo-Inositol 1,2,4,5,6-pentakisphosphate. Phytic acid + H2O <=> D-myo-Inositol 1,2,4,5,6-pentakisphosphate + Orthophosphate (R03371, EC 3.1.3.8). Catalysed by 3-phytase: EG343_24615.
* Globotriaosylceramide <=> Globoside. H2O + Globoside <=> N-Acetyl-D-galactosamine + Globotriaosylceramide (R05963, EC 3.2.1.52). Catalysed by hexosaminidase: EG343_22780.
* GM3 <=> GM2. GM2 + H2O <=> GM3 + N-Acetyl-D-galactosamine (R06004, EC 3.2.1.52). Catalysed by hexosaminidase: EG343_22780.
* CDP-diacylglycerol <=> Phosphatidylglycerophosphate. CDP-diacylglycerol + sn-Glycerol 3-phosphate <=> CMP + Phosphatidylglycerophosphate (R01801, EC 2.7.8.5). Catalysed by CDP-diacylglycerol---glycerol-3-phosphate 3-phosphatidyltransferase: EG343_08700.
* D-Glucose 6-phosphate <=> D-Glucose. ATP + D-Glucose <=> ADP + D-Glucose 6-phosphate (R00299, EC 2.7.1.2). Catalysed by glucokinase: EG343_22035; glucokinase: EG343_13490.
* D-Glucose 6-phosphate <=> D-Fructose 6-phosphate (R00771, EC 5.3.1.9). Catalysed by glucose-6-phosphate isomerase: EG343_12875.
* Lactosylceramide sulfate <=> Gangliotriaosylceramide-II3 sulfate. Gangliotriaosylceramide-II3 sulfate + H2O <=> Lactosylceramide sulfate + N-Acetyl-D-galactosamine (R12963, EC 3.2.1.52). Catalysed by hexosaminidase: EG343_22780.
* Glutathione <=> Cys-Gly. Glutathione + H2O <=> Cys-Gly + L-Glutamate (R00494, EC 3.4.19.13). Catalysed by gamma-glutamyltranspeptidase / glutathione hydrolase: ggt (EG343_23185).
* Cys-Gly <=> Glycine + L-Cysteine. Cys-Gly + H2O <=> L-Cysteine + Glycine (R00899, EC 3.4.11.1, 3.4.11.2, 3.4.13.-). Catalysed by leucyl aminopeptidase: EG343_02830; aminopeptidase N: EG343_07600, EG343_24680; dipeptidase D: EG343_19010.
* Glutathione <=> (5-L-Glutamyl)-L-amino acid. Glutathione + L-Amino acid <=> Cys-Gly + (5-L-Glutamyl)-L-amino acid (R01262, EC 2.3.2.2). Catalysed by gamma-glutamyltranspeptidase / glutathione hydrolase: ggt.
* R-S-Glutathione <=> R-S-Cysteinylglycine. R-S-Glutathione + H2O <=> R-S-Cysteinylglycine + L-Glutamate (R03916, EC 2.3.2.2). Catalysed by gamma-glutamyltranspeptidase / glutathione hydrolase: ggt.
* R-S-Cysteinylglycine <=> S-Substituted L-cysteine. R-S-Cysteinylglycine + H2O <=> S-Substituted L-cysteine + Glycine (R04951, EC 3.4.11.1, 3.4.11.2, 3.4.13.-). Catalysed by leucyl aminopeptidase: EG343_02830; aminopeptidase N: EG343_07600, EG343_24680; dipeptidase D: EG343_19010.
* Glutathione disulfide <=> Glutathione. Hydrogen peroxide + 2 Glutathione <=> Glutathione disulfide + 2 H2O (R00274, EC 1.11.1.9). Catalysed by glutathione peroxidase: EG343_02290.
* L-Fucose <=> L-Fucono-1,5-lactone. L-Fucose + NAD+ <=> L-Fucono-1,5-lactone + NADH + H+ (R08926, EC 1.1.1.122). Catalysed by D-threo-aldose 1-dehydrogenase: EG343_01590.
* Nitroalkane <=> Nitrite. Ethylnitronate + Oxygen + Reduced FMN <=> Acetaldehyde + Nitrite + FMN + H2O (R00025, EC 1.13.12.16). Catalysed by nitronate monooxygenase: EG343_19270.
* Peptide <=> L-Proline. Peptide + H2O <=> L-Proline + Peptide (R00135, EC 3.4.11.5). Catalysed by proline iminopeptidase: EG343_06815.
* L-Asparagine <=> L-Aspartate. L-Asparagine + H2O <=> L-Aspartate + Ammonia (R00485, EC 3.5.1.1). Catalysed by L-asparaginase: EG343_18810; L-asparaginase / beta-aspartyl-peptidase: EG343_02875.
* L-Asparagine <=> L-Aspartate. ATP + L-Aspartate + L-Glutamine + H2O <=> AMP + Diphosphate + L-Asparagine + L-Glutamate (R00578, EC 6.3.5.4). Catalysed by asparagine synthase (glutamine-hydrolysing): asnB (EG343_15830).
* ITP <=> IMP. ITP + H2O <=> IMP + Diphosphate (R00720, EC 3.6.1.66). Catalysed by XTP/dITP diphosphohydrolase: rdgB.
* ITP <=> IDP. ATP + IDP <=> ADP + ITP (R00722, EC 2.7.4.6). Catalysed by nucleoside-diphosphate kinase: EG343_25315.
* Ethanol <=> Acetaldehyde. Ethanol + NADP+ <=> Acetaldehyde + NADPH + H+ (R00746, EC 1.1.1.2). Catalysed by alcohol dehydrogenase (NADP+): EG343_10745.
* Ethanol <=> Acetaldehyde. Ethanol + NAD+ <=> Acetaldehyde + NADH + H+ (R00754, EC 1.1.1.1). Catalysed by alcohol dehydrogenase, propanol-preferring: adhP.
* Dolichyl phosphate D-mannose <=> GDP-mannose + Dolichyl phosphate. GDP-mannose + Dolichyl phosphate <=> GDP + Dolichyl phosphate D-mannose (R01009, EC 2.4.1.83). Catalysed by dolichol-phosphate mannosyltransferase: EG343_15430.
* D-Ribose <=> D-Ribose 5-phosphate. ATP + D-Ribose <=> ADP + D-Ribose 5-phosphate (R01051, EC 2.7.1.15). Catalysed by ribokinase: EG343_08645.
* 2-Oxosuccinamate <=> Oxaloacetate. 2-Oxosuccinamate + H2O <=> Oxaloacetate + Ammonia (R00348, EC 3.5.1.3). Catalysed by omega-amidase: EG343_13205.
* Acyl-[acyl-carrier protein] <=> trans-2,3-Dehydroacyl-[acyl-carrier protein]. Acyl-[acyl-carrier protein] + NADP+ <=> trans-2,3-Dehydroacyl-[acyl-carrier protein] + NADPH + H+ (R01404, EC 1.3.1.10). Catalysed by enoyl-[acyl-carrier protein] reductase I: EG343_00035.
* Cob(I)alamin <=> Cobamide coenzyme. ATP + Cob(I)alamin <=> Triphosphate + Cobamide coenzyme (R01492, EC 2.5.1.17). Catalysed by cob(I)alamin adenosyltransferase: EG343_08275.
* Deoxycytidine <=> dCMP. dCMP + H2O <=> Deoxycytidine + Orthophosphate (R01664, EC 3.1.3.5). Catalysed by 5'-nucleotidase: EG343_09725, EG343_18490; 5'/3'-nucleotidase: surE.
* Deoxycytidine <=> dCMP. ATP + Deoxycytidine <=> ADP + dCMP (R01666, EC 2.7.1.74). Catalysed by deoxyadenosine/deoxycytidine kinase: EG343_04830.
* Pyridoxal <=> Pyridoxamine. Pyridoxamine + H2O + Oxygen <=> Pyridoxal + Ammonia + Hydrogen peroxide (R01710, EC 1.4.3.5). Catalysed by pyridoxamine 5'-phosphate oxidase: pdxH.
* Pyridoxal <=> Pyridoxine. Pyridoxine + Oxygen <=> Pyridoxal + Hydrogen peroxide (R01711, EC 1.4.3.5). Catalysed by pyridoxamine 5'-phosphate oxidase: pdxH.
* (R)-S-Lactoylglutathione <=> (R)-Lactate. (R)-S-Lactoylglutathione + H2O <=> Glutathione + (R)-Lactate (R01736, EC 3.1.2.6). Catalysed by hydroxyacylglutathione hydrolase: EG343_09490.
* O-Acetyl-L-homoserine <=> L-Homoserine. Acetyl-CoA + L-Homoserine <=> CoA + O-Acetyl-L-homoserine (R01776, EC 2.3.1.31). Catalysed by homoserine O-acetyltransferase/O-succinyltransferase: EG343_16760.
* Imidazole-4-acetaldehyde <=> Imidazole-4-acetate. Imidazole-4-acetaldehyde + NAD+ + H2O <=> Imidazole-4-acetate + NADH + H+ (R04065, EC 1.2.1.3). Catalysed by aldehyde dehydrogenase (NAD+): EG343_02765.
* Mannitol <=> D-Mannitol 1-phosphate. D-Mannitol 1-phosphate + H2O <=> Mannitol + Orthophosphate (R02167, EC 3.1.3.22). Catalysed by mannitol-1-/sugar-/sorbitol-6-/2-deoxyglucose-6-phosphatase: hxpB (EG343_24550).
* Nicotinamide-beta-riboside <=> Nicotinamide. Nicotinamide-beta-riboside + Orthophosphate <=> Nicotinamide + alpha-D-Ribose 1-phosphate (R02294, EC 2.4.2.1). Catalysed by purine-nucleoside phosphorylase: EG343_10700; purine-nucleoside phosphorylase: deoD.
* Nicotinamide-beta-riboside <=> Nicotinamide D-ribonucleotide. Nicotinamide D-ribonucleotide + H2O <=> Nicotinamide-beta-riboside + Orthophosphate (R02323, EC 3.1.3.5). Catalysed by 5'-nucleotidase: EG343_09725, EG343_18490; 5'/3'-nucleotidase: surE.
* Nicotinamide D-ribonucleotide <=> NAD+. ATP + Nicotinamide D-ribonucleotide <=> Diphosphate + NAD+ (R00137, EC 2.7.7.18). Catalysed by nicotinate-nucleotide adenylyltransferase: EG343_16665.
* Nicotinamide D-ribonucleotide <=> Nicotinate D-ribonucleotide. Nicotinamide D-ribonucleotide + H2O <=> Nicotinate D-ribonucleotide + Ammonia (R02322, EC 3.5.1.42). Catalysed by nicotinamide-nucleotide amidase: EG343_01310.
* Deoxycytidine <=> Deoxyuridine. Deoxycytidine + H2O <=> Deoxyuridine + Ammonia (R02485, EC 3.5.4.5). Catalysed by cytidine deaminase: EG343_07740, EG343_10770.
* Deoxyuridine <=> dUMP. ATP + Deoxyuridine <=> ADP + dUMP (R02099, EC 2.7.1.21). Catalysed by thymidine kinase: EG343_14070.
* Deoxyuridine <=> dUMP. dUMP + H2O <=> Deoxyuridine + Orthophosphate (R02102, EC 3.1.3.5). Catalysed by 5'-nucleotidase: EG343_09725, EG343_18490; 5'/3'-nucleotidase: surE.
* Deoxyuridine <=> Uracil. Deoxyuridine + Orthophosphate <=> Uracil + 2-Deoxy-D-ribose 1-phosphate (R02484, EC 2.4.2.3, 2.4.2.1). Catalysed by uridine phosphorylase: EG343_00060; purine-nucleoside phosphorylase: EG343_10700; purine-nucleoside phosphorylase: deoD.
* (R)-S-Lactoylglutathione <=> Methylglyoxal. (R)-S-Lactoylglutathione <=> Glutathione + Methylglyoxal (R02530, EC 4.4.1.5). Catalysed by lactoylglutathione lyase: EG343_18130, EG343_18295.
* beta-D-Fructose 6-phosphate <=> alpha-D-Glucose 6-phosphate. alpha-D-Glucose 6-phosphate <=> beta-D-Fructose 6-phosphate (R02740, EC 5.3.1.9). Catalysed by glucose-6-phosphate isomerase: EG343_12875.
* 2-Deoxy-D-ribose 5-phosphate <=> D-Glyceraldehyde 3-phosphate. 2-Deoxy-D-ribose 5-phosphate <=> D-Glyceraldehyde 3-phosphate + Acetaldehyde (R01066, EC 4.1.2.4). Catalysed by deoxyribose-phosphate aldolase: deoC (EG343_09690).
* 2-Deoxy-D-ribose 5-phosphate <=> Deoxyribose. 2-Deoxy-D-ribose 5-phosphate + ADP <=> Deoxyribose + ATP (R02750, EC 2.7.1.15). Catalysed by ribokinase: EG343_08645.
* 3-Oxoacyl-[acyl-carrier protein] <=> (3R)-3-Hydroxyacyl-[acyl-carrier protein]. (3R)-3-Hydroxyacyl-[acyl-carrier protein] + NADP+ <=> 3-Oxoacyl-[acyl-carrier protein] + NADPH + H+ (R02767, EC 1.1.1.100). Catalysed by 3-oxoacyl-[acyl-carrier protein] reductase: fabG, EG343_24260.
* (3R)-3-Hydroxyacyl-[acyl-carrier protein] <=> trans-2,3-Dehydroacyl-[acyl-carrier protein]. (3R)-3-Hydroxyacyl-[acyl-carrier protein] <=> trans-2,3-Dehydroacyl-[acyl-carrier protein] + H2O (R10208, EC 4.2.1.59). Catalysed by 3-hydroxyacyl-[acyl-carrier-protein] dehydratase: EG343_12355, EG343_12360, EG343_12435; UDP-3-O-[3-hydroxymyristoyl] N-acetylglucosamine deacetylase / 3-hydroxyacyl-[acyl-carrier-protein] dehydratase: EG343_08370.
* UDP-N-acetylmuramoyl-L-alanine <=> UDP-N-acetylmuramoyl-L-alanyl-D-glutamate. ATP + UDP-N-acetylmuramoyl-L-alanine + D-Glutamate <=> ADP + Orthophosphate + UDP-N-acetylmuramoyl-L-alanyl-D-glutamate (R02783, EC 6.3.2.9). Catalysed by UDP-N-acetylmuramoylalanine--D-glutamate ligase: murD (EG343_13585).
* UDP-N-acetylmuramoyl-L-alanyl-gamma-D-glutamyl-L-lysine <=> UDPMurNAc(oyl-L-Ala-D-gamma-Glu-L-Lys-D-Ala-D-Ala). ATP + UDP-N-acetylmuramoyl-L-alanyl-gamma-D-glutamyl-L-lysine + D-Alanyl-D-alanine <=> ADP + Orthophosphate + UDPMurNAc(oyl-L-Ala-D-gamma-Glu-L-Lys-D-Ala-D-Ala) (R04573, EC 6.3.2.10). Catalysed by Alr-MurF fusion protein: EG343_14065; UDP-N-acetylmuramoyl-tripeptide--D-alanyl-D-alanine ligase: EG343_06920.
* UDPMurNAc(oyl-L-Ala-D-gamma-Glu-L-Lys-D-Ala-D-Ala) <=> MurAc(oyl-L-Ala-D-gamma-Glu-L-Lys-D-Ala-D-Ala)-diphospho-undecaprenol. UDPMurNAc(oyl-L-Ala-D-gamma-Glu-L-Lys-D-Ala-D-Ala) + di-trans,poly-cis-Undecaprenyl phosphate <=> UMP + MurAc(oyl-L-Ala-D-gamma-Glu-L-Lys-D-Ala-D-Ala)-diphospho-undecaprenol (R05629, EC 2.7.8.13). Catalysed by phospho-N-acetylmuramoyl-pentapeptide-transferase: EG343_13580.
* MurAc(oyl-L-Ala-D-gamma-Glu-L-Lys-D-Ala-D-Ala)-diphospho-undecaprenol <=> Undecaprenyl-diphospho-N-acetylmuramoyl-(N-acetylglucosamine)-L-alanyl-gamma-D-glutamyl-L-lysyl-D-alanyl-D-alanine. MurAc(oyl-L-Ala-D-gamma-Glu-L-Lys-D-Ala-D-Ala)-diphospho-undecaprenol + UDP-N-acetyl-alpha-D-glucosamine <=> Undecaprenyl-diphospho-N-acetylmuramoyl-(N-acetylglucosamine)-L-alanyl-gamma-D-glutamyl-L-lysyl-D-alanyl-D-alanine + UDP (R05662, EC 2.4.1.227). Catalysed by UDP-N-acetylglucosamine--N-acetylmuramyl-(pentapeptide) pyrophosphoryl-undecaprenol N-acetylglucosamine transferase: murG.
* XTP <=> Xanthosine 5'-phosphate. XTP + H2O <=> Xanthosine 5'-phosphate + Diphosphate (R02720, EC 3.6.1.66). Catalysed by XTP/dITP diphosphohydrolase: rdgB.
* Pantetheine <=> Pantetheine 4'-phosphate. ATP + Pantetheine <=> ADP + Pantetheine 4'-phosphate (R02971, EC 2.7.1.33). Catalysed by type III pantothenate kinase: EG343_15110.
* UDP-N-acetylmuramoyl-L-alanine <=> UDP-N-acetylmuramate. ATP + UDP-N-acetylmuramate + L-Alanine <=> ADP + Orthophosphate + UDP-N-acetylmuramoyl-L-alanine (R03193, EC 6.3.2.8). Catalysed by UDP-N-acetylmuramate--alanine ligase: EG343_13600.
* 4-Trimethylammoniobutanal <=> 4-Trimethylammoniobutanoate. 4-Trimethylammoniobutanal + NAD+ + H2O <=> 4-Trimethylammoniobutanoate + NADH + H+ (R03283, EC 1.2.1.3). Catalysed by aldehyde dehydrogenase (NAD+): EG343_02765.
* 2-Carboxy-2,5-dihydro-5-oxofuran-2-acetate <=> 2-Oxo-2,3-dihydrofuran-5-acetate. 2-Carboxy-2,5-dihydro-5-oxofuran-2-acetate <=> 2-Oxo-2,3-dihydrofuran-5-acetate + CO2 (R03470, EC 4.1.1.44). Catalysed by 4-carboxymuconolactone decarboxylase: EG343_20470.
* 3'-AMP <=> Adenosine. 3'-AMP + H2O <=> Adenosine + Orthophosphate (R01562, EC 3.1.3.6). Catalysed by 5'/3'-nucleotidase: surE.
* 3'-UMP <=> Uridine. 3'-UMP + H2O <=> Uridine + Orthophosphate (R01877, EC 3.1.3.6). Catalysed by 5'/3'-nucleotidase: surE.
* Carbamate <=> Carbamoyl phosphate. ATP + Carbamate <=> ADP + Carbamoyl phosphate (R01395, EC 6.3.5.5). Catalysed by carbamoyl-phosphate synthase large subunit: EG343_23885; carbamoyl-phosphate synthase small subunit: EG343_23875.
* L-Selenocysteine <=> L-Alanine + Hydrogen selenide. L-Selenocysteine + Reduced acceptor <=> Hydrogen selenide + L-Alanine + Acceptor (R03599, EC 4.4.1.16). Catalysed by cysteine desulfurase / selenocysteine lyase: EG343_15025.
* Glutaminyl-tRNA <=> L-Glutamine. ATP + L-Glutamine + tRNA(Gln) <=> AMP + Diphosphate + Glutaminyl-tRNA (R03652, EC 6.1.1.18). Catalysed by glutaminyl-tRNA synthetase: EG343_07310.
* Phylloquinone <=> Phylloquinol. Phylloquinone + NADH + H+ <=> Phylloquinol + NAD+ (R03816, EC 1.6.5.2). Catalysed by NAD(P)H dehydrogenase (quinone): EG343_00390, EG343_03610, EG343_06640; NAD(P)H dehydrogenase (quinone): EG343_01320.
* L-Glutamyl-tRNA(Gln) <=> L-Glutamate. ATP + L-Glutamate + tRNA(Gln) <=> AMP + Diphosphate + L-Glutamyl-tRNA(Gln) (R03651, EC 6.1.1.24). Catalysed by nondiscriminating glutamyl-tRNA synthetase: gltX.
* 3'-CMP <=> Cytidine. 3'-CMP + H2O <=> Cytidine + Orthophosphate (R02370, EC 3.1.3.6). Catalysed by 5'/3'-nucleotidase: surE.
* Globoside <=> alpha-D-Galactosyl-(1->4)-beta-D-galactosyl-(1->4)-beta-D-glucosyl-(1<->1)-ceramide. alpha-D-Galactosyl-(1->4)-beta-D-galactosyl-(1->4)-beta-D-glucosyl-(1<->1)-ceramide + N-Acetyl-D-galactosamine <=> Globoside + H2O (R04184, EC 3.2.1.52). Catalysed by hexosaminidase: EG343_22780.
* O-1-Alk-1-enyl-2-acyl-sn-glycero-3-phosphoethanolamine <=> 1-Alkenyl-2-acylglycerol. O-1-Alk-1-enyl-2-acyl-sn-glycero-3-phosphoethanolamine + H2O <=> 1-Alkenyl-2-acylglycerol + Ethanolamine phosphate (R07381, EC 3.1.4.3). Catalysed by phospholipase C: EG343_12175.
* N-Acetyl-D-galactosaminyl-(N-acetylneuraminyl)-D-galactosyl-D-glucosylceramide <=> GM3. N-Acetyl-D-galactosaminyl-(N-acetylneuraminyl)-D-galactosyl-D-glucosylceramide + H2O <=> GM3 + N-Acetyl-D-galactosamine (R04586, EC 3.2.1.52). Catalysed by hexosaminidase: EG343_22780.
* 5-Hydroxyindoleacetaldehyde <=> 5-Hydroxyindoleacetate. 5-Hydroxyindoleacetaldehyde + NAD+ + H2O <=> 5-Hydroxyindoleacetate + H+ + NADH (R04903, EC 1.2.1.3). Catalysed by aldehyde dehydrogenase (NAD+): EG343_02765.
* Se-Methyl-L-selenocysteine <=> Methaneselenol. Se-Methyl-L-selenocysteine + H2O <=> Pyruvate + Ammonia + Methaneselenol (R09366, EC 4.4.1.1). Catalysed by cystathionine gamma-lyase: EG343_07800.
* Selenohomocysteine <=> L-Selenomethionine. Selenohomocysteine + 5-Methyltetrahydropteroyltri-L-glutamate <=> L-Selenomethionine + Tetrahydropteroyltri-L-glutamate (R09365, EC 2.1.1.13, 2.1.1.14). Catalysed by 5-methyltetrahydrofolate--homocysteine methyltransferase: EG343_16775, metH; 5-methyltetrahydropteroyltriglutamate--homocysteine methyltransferase: EG343_01925.
* L-Selenomethionine <=> Methaneselenol. L-Selenomethionine + H2O <=> Methaneselenol + Ammonia + 2-Oxobutanoate (R04770, EC 4.4.1.1, 4.4.1.11). Catalysed by cystathionine gamma-lyase: EG343_07800; methionine-gamma-lyase: EG343_22440.
* L-Selenomethionine <=> Selenomethionyl-tRNA(Met). ATP + L-Selenomethionine + tRNA(Met) <=> AMP + Diphosphate + Selenomethionyl-tRNA(Met) (R04773, EC 6.1.1.10). Catalysed by methionyl-tRNA synthetase: EG343_23455.
* GA2 <=> Lactosylceramide. GA2 + H2O <=> Lactosylceramide + N-Acetyl-D-galactosamine (R03492, EC 3.2.1.52). Catalysed by hexosaminidase: EG343_22780.
* Guanosine 3'-phosphate <=> Guanosine. Guanosine 3'-phosphate + H2O <=> Guanosine + Orthophosphate (R02148, EC 3.1.3.6). Catalysed by 5'/3'-nucleotidase: surE.
* trans-3-Chloroacrylic acid <=> trans-3-Chloroallyl aldehyde. trans-3-Chloroallyl aldehyde + H2O <=> trans-3-Chloroacrylic acid + 2 H+ (R05237, EC 1.2.1.3). Catalysed by aldehyde dehydrogenase (NAD+): EG343_02765.
* trans-3-Chloroallyl aldehyde <=> trans-3-Chloro-2-propene-1-ol. trans-3-Chloro-2-propene-1-ol + NAD+ <=> trans-3-Chloroallyl aldehyde + NADH + H+ (R05233, EC 1.1.1.1). Catalysed by alcohol dehydrogenase, propanol-preferring: adhP.
* cis-3-Chloroacrylic acid <=> cis-3-Chloroallyl aldehyde. cis-3-Chloroallyl aldehyde + H2O <=> cis-3-Chloroacrylic acid + 2 H+ (R05238, EC 1.2.1.3). Catalysed by aldehyde dehydrogenase (NAD+): EG343_02765.
* cis-3-Chloroallyl aldehyde <=> cis-3-Chloro-2-propene-1-ol. cis-3-Chloro-2-propene-1-ol + NAD+ <=> cis-3-Chloroallyl aldehyde + NADH + H+ (R05234, EC 1.1.1.1). Catalysed by alcohol dehydrogenase, propanol-preferring: adhP.
* Chloroacetic acid <=> Chloroacetaldehyde. Chloroacetaldehyde + NAD+ + H2O <=> Chloroacetic acid + NADH + H+ (R05286, EC 1.2.1.3). Catalysed by aldehyde dehydrogenase (NAD+): EG343_02765.
* L-Allothreonine <=> Glycine. L-Allothreonine <=> Glycine + Acetaldehyde (R06171, EC 4.1.2.48). Catalysed by threonine aldolase: EG343_02090.
* Linamarin <=> Acetone cyanohydrin. Linamarin + H2O <=> Acetone cyanohydrin + beta-D-Glucose (R10040, EC 3.2.1.21). Catalysed by beta-glucosidase: bglX, EG343_06255.
* (S)-2-Aminobutanoate <=> 2-Oxobutanoate. (S)-2-Aminobutanoate + 2-Oxoglutarate <=> 2-Oxobutanoate + L-Glutamate (R10991, EC 2.6.1.42). Catalysed by branched-chain amino acid aminotransferase: ilvE, EG343_25365.
* Daidzin <=> Daidzein. Daidzin + H2O <=> Daidzein + beta-D-Glucose (R13051, EC 3.2.1.21). Catalysed by beta-glucosidase: bglX, EG343_06255.
* 2-Aminoethylphosphonate <=> Phosphonoacetaldehyde. 2-Aminoethylphosphonate + Oxygen + H2O <=> Phosphonoacetaldehyde + Ammonia + Hydrogen peroxide (R13389, EC 1.5.3.27). Catalysed by 2-(methylaminoethyl)phosphonate oxidase: EG343_13700.
* D-Cysteate <=> Pyruvate. D-Cysteate + H2O <=> Pyruvate + HSO3- + Ammonia (R13759). Catalysed by L-cysteate sulfo-lyase: EG343_05330.
* Acyl-[acyl-carrier protein] + Malonyl-[acyl-carrier protein] <=> 3-Oxoacyl-[acyl-carrier protein] + CO2 + Acyl-carrier protein (R02768, EC 2.3.1.179, 2.3.1.41). Catalysed by 3-oxoacyl-[acyl-carrier-protein] synthase I: EG343_12470; 3-oxoacyl-[acyl-carrier-protein] synthase II: fabF, EG343_12410.

[Other genes on the map]
* atpB (EG343_02660): ATP synthase F0 subunit [K02108]
* EG343_02655: hypothetical protein [K02110]
* EG343_02640: F0F1 ATP synthase subunit alpha [K02111; EC 7.1.2.2, 7.2.2.1]
* EG343_02255: F0F1 ATP synthase subunit beta [K02112; EC 7.1.2.2, 7.2.2.1]
* atpH (EG343_02645): ATP synthase F1 subunit delta [K02113]
* EG343_02250: F0F1 ATP synthase subunit epsilon [K02114]
* atpG (EG343_02635): ATP synthase F1 subunit gamma [K02115]
* EG343_13565: PASTA domain-containing protein [K03587; EC 3.4.16.4]
* EG343_04950: monofunctional biosynthetic peptidoglycan transglycosylase [K03814; EC 2.4.99.28]
* EG343_01585: NAD(P)/FAD-dependent oxidoreductase [K03885; EC 1.6.5.9]
* EG343_09710: NAD(P)/FAD-dependent oxidoreductase [K03885; EC 1.6.5.9]
* EG343_14990: peptidoglycan glycosyltransferase [K05366; EC 2.4.99.28, 3.4.16.4]
* EG343_15070: peptidoglycan glycosyltransferase [K05515; EC 3.4.16.4]
* EG343_06825: quinol oxidase [K05908; EC 1.8.5.2]
* dacB (EG343_03175): D-alanyl-D-alanine carboxypeptidase/D-alanyl-D-alanine-endopeptidase [K07259; EC 3.4.16.4, 3.4.21.-]
* dacB (EG343_22870): D-alanyl-D-alanine carboxypeptidase/D-alanyl-D-alanine-endopeptidase [K07259; EC 3.4.16.4, 3.4.21.-]
* ccoN (EG343_10260): cytochrome-c oxidase, cbb3-type subunit I [K15862; EC 7.1.1.9]
* ccoN (EG343_12740): cytochrome-c oxidase, cbb3-type subunit I [K15862; EC 7.1.1.9]

Name of this pathway: Metabolic pathways - Chryseobacterium nakagawai
KEGG pathway cnk01100

[Modules complete in this genome]
* Valine/isoleucine biosynthesis, pyruvate => valine / 2-oxobutanoate => isoleucine (M00019)
* Cysteine biosynthesis, serine => cysteine (M00021)
* Tryptophan biosynthesis, chorismate => tryptophan (M00023)
* Tetrahydrofolate biosynthesis, GTP => THF (M00126)
* C10-C20 isoprenoid biosynthesis, bacteria (M00364)
* Histidine biosynthesis, PRPP => histidine (M00026)
* Methionine degradation (M00035)
* De novo purine biosynthesis, PRPP + glutamine => IMP (M00048)
* Adenine ribonucleotide biosynthesis, IMP => ADP,ATP (M00049)
* Guanine ribonucleotide biosynthesis, IMP => GDP,GTP (M00050)
* Pyrimidine ribonucleotide biosynthesis, UMP => UDP/UTP,CDP/CTP (M00052)
* Deoxyribonucleotide biosynthesis, ADP/GDP/CDP/UDP => dATP/dGTP/dCTP/dUTP (M00053)
* beta-Oxidation, acyl-CoA synthesis (M00086)
* CMP-KDO biosynthesis, ribulose-5P => CMP-KDO (M00063)
* Cysteine biosynthesis, homocysteine + serine => cysteine (M00338)
* Histidine degradation, histidine => N-formiminoglutamate => glutamate (M00045)
* Citrate cycle, first carbon oxidation, oxaloacetate => 2-oxoglutarate (M00010)
* Citrate cycle, second carbon oxidation, 2-oxoglutarate => oxaloacetate (M00011)
* Glyoxylate cycle (M00012)
* Glycolysis, core module involving three-carbon compounds (M00002)
* Gluconeogenesis, oxaloacetate => fructose-6P (M00003)
* PRPP biosynthesis, ribose-5P => PRPP (M00005)
* Pentose phosphate pathway, oxidative phase, glucose-6P => ribulose-5P (M00006)
* Glycolysis (Embden-Meyerhof pathway), glucose => pyruvate (M00001)
* NAD biosynthesis, aspartate => quinolinate => NAD (M00115)
* Pantothenate biosynthesis, valine/L-aspartate => pantothenate (M00119)
* Pentose phosphate pathway, non-oxidative phase, fructose-6P => ribose-5P (M00007)
* Citrate cycle (TCA cycle, Krebs cycle) (M00009)
* Threonine biosynthesis, aspartate => homoserine => threonine (M00018)
* Coenzyme A biosynthesis, pantothenate => CoA (M00120)
* Heme biosynthesis, plants and bacteria, glutamate => heme (M00121)
* Biotin biosynthesis, pimeloyl-ACP/CoA => biotin (M00123)
* Lycopene biosynthesis, geranylgeranyl-PP => lycopene (M00097)
* Glycine cleavage system (M00621)
* Isoleucine biosynthesis, threonine => 2-oxobutanoate => isoleucine (M00570)
* F-type ATPase, prokaryotes and chloroplasts (M00157)
* Leucine biosynthesis, 2-oxoisovalerate => 2-oxoisocaproate (M00432)
* Fatty acid biosynthesis, initiation (M00082)
* Fatty acid biosynthesis, elongation (M00083)
* CAM (Crassulacean acid metabolism), dark (M00168)
* Pyruvate oxidation, pyruvate => acetyl-CoA (M00307)
* Phosphatidylethanolamine (PE) biosynthesis, PA => PS => PE (M00093)
* Siroheme biosynthesis, glutamyl-tRNA => siroheme (M00846)
* dTDP-L-Rha biosynthesis, Glc-1P => dTDP-L-Rha (M00793)
* Glycogen biosynthesis, glucose-1P => glycogen/starch (M00854)
* Lipoic acid biosynthesis, plants and bacteria, octanoyl-ACP => dihydrolipoyl-E2/H (M00881)
* UDP-L-FucNAc biosynthesis, UDP-GlcNAc => UDP-L-FucNAc (M00923)
* Proline degradation, proline => glutamate (M00970)
* Proline metabolism (M00972)
* Thiamine salvage pathway, HMP/HET => TMP (M00899)
* UDP-GlcA/GalA biosynthesis, UDP-Glc => UDP-GlcA => UDP-GalA (M00999)
* Methylcitrate cycle (M00982)
